L_lactis_310 (DriesClose/Validation-PaRMMoSaHN): ethylmalonyl-CoA pathway
Organism: an organism or community that the file does not name
11 reactions and 4 genes.

- 2 Acetyl-CoA <=> CoA + Acetoacetyl-CoA in the cytosol. Acetyl-CoA:acetyl-CoA C-acetyltransferase (EC 2.3.1.16, 2.3.1.9), encoded by MAHDIM_08525 or MAHDIM_10125. KEGG R00238; MetaNetX MNXR95194.
- H+ + NADPH + Acetoacetyl-CoA => NADP + (R)-3-Hydroxybutanoyl-CoA in the cytosol. (R)-3-Hydroxybutanoyl-CoA:NADP+ oxidoreductase (EC 1.1.1.36), encoded by MAHDIM_04620 or MAHDIM_10140. KEGG R01977; MetaNetX MNXR107256.
- 2 H+ + NADPH + Acetoacetyl-CoA => NADP + 3-Hydroxybutanoyl-CoA in the cytosol. (S)-3-Hydroxybutanoyl-CoA:NADP+ oxidoreductase (EC 1.1.1.36), encoded by MAHDIM_04620 or MAHDIM_10140. KEGG R05576; MetaNetX MNXR109694.
- NAD + M_3_Hydroxybutyryl_CoA <=> 2 H+ + NADH + Acetoacetyl-CoA in the cytosol. 3_Hydroxybutyryl_CoA_reductase (EC 1.1.1.36), encoded by MAHDIM_04620 or MAHDIM_10140.
- Acetyl-CoA + Butyryl-CoA <=> CoA + 3-Oxohexanoyl-CoA in the cytosol. butanoyl-CoA:acetyl-CoA C-butanoyltransferase (EC 2.3.1.9, 2.3.1.16), encoded by MAHDIM_08525 or MAHDIM_10125. KEGG R01177; MetaNetX MNXR95196.
- H+ + NADPH + 3-Oxohexanoyl-CoA <=> NADP + (R)-Hydroxyhexanoyl-CoA in the cytosol. (3R)-3-Hydroxyacyl-CoA:NADP+ oxidoreductase (EC 1.1.1.36), encoded by MAHDIM_04620 or MAHDIM_10140.
- NADP + (R)-3-Hydroxyacyl-CoA <=> H+ + NADPH + 3-Oxoacyl-CoA in the cytosol. (3R)-3-Hydroxyacyl-CoA:NADP+ oxidoreductase (EC 1.1.1.36), encoded by MAHDIM_04620 or MAHDIM_10140. KEGG R01779; MetaNetX MNXR107165.
- H+ + NADPH + 3-Oxodecanoyl-CoA <=> NADP + (R)-Hydroxydecanoyl-CoA in the cytosol. (3R)-3-Hydroxyacyl-CoA:NADP+ oxidoreductase (EC 1.1.1.36), encoded by MAHDIM_04620 or MAHDIM_10140.
- H+ + NADPH + 3-Oxododecanoyl-CoA <=> NADP + (R)-3-Hydroxydodecanoyl-CoA in the cytosol. (R)-Hydroxyacyl-CoA:NADP oxidoreductase (EC 1.1.1.36), encoded by MAHDIM_04620 or MAHDIM_10140.
- H+ + NADPH + 3-Oxotetradecanoyl-CoA <=> NADP + (R)-3-hydroxytetradecanoyl-coa in the cytosol. (3R)-3-Hydroxyacyl-CoA:NADP+ oxidoreductase (EC 1.1.1.36), encoded by MAHDIM_04620 or MAHDIM_10140.
- H+ + NADPH + 3-Oxooctanoyl-CoA <=> NADP + (R)-Hydroxyoctanoyl-CoA in the cytosol. (3R)-3-Hydroxyacyl-CoA:NADP+ oxidoreductase (EC 1.1.1.36), encoded by MAHDIM_04620 or MAHDIM_10140.

Genes: MAHDIM_08525, MAHDIM_10125, MAHDIM_04620, MAHDIM_10140